Path2Models BMID000000140466: Alanine, aspartate and glutamate metabolism
Organism: Macaca mulatta
33 reactions and 34 genes.
The model assigns no subsystems; reactions are grouped by the KEGG pathway of their KEGG reaction, so a group may be only a fragment of its pathway. Arrows are two-way because the pipeline did not curate directions.

1. 5-phosphoribosylamine:diphosphate phospho-alpha-D-ribosyltransferase (glutamate-amidating), EC 2.4.2.14
   H2O + L-glutamine zwitterion + 5-phosphoribosyl diphosphate <=> diphosphate(3-) + 5-phosphonato-D-ribosylaminium(1-) + L-glutamate  (intracellular)
   Genes: PPAT
   KEGG R01072

2. hydrogen-carbonate:L-glutamine amido-ligase (ADP-forming, carbamate-phosphorylating), EC 6.3.5.5
   H2O + 2 ATP + L-glutamine zwitterion + bicarbonate <=> 2 H(+) + carbamoyl phosphate(2-) + 2 ADP + L-glutamate + phosphate  (intracellular)
   Genes: CAD
   KEGG R00575

3. carbamoyl-phosphate:L-aspartate carbamoyltransferase, EC 2.1.3.2
   H(+) + N-carbamoyl-L-aspartate(2-) + phosphate <=> carbamoyl phosphate(2-) + L-aspartate(1-)  (intracellular)
   Genes: CAD
   KEGG R01397

4. IMP:L-aspartate ligase (GDP-forming), EC 6.3.4.4
   H(+) + IMP(2-) + L-aspartate(1-) + GTP <=> 2 H(+) + GDP(2-) + N(6)-(1,2-dicarboxylatoethyl)-AMP(4-) + phosphate  (intracellular)
   Genes: ADSS1 or ADSS2
   KEGG R01135

5. N6-(1,2-dicarboxyethyl)AMP AMP-lyase (fumarate-forming), EC 4.3.2.2
   AMP + fumarate(2-) <=> N(6)-(1,2-dicarboxylatoethyl)-AMP(4-)  (intracellular)
   Genes: ADSL
   KEGG R01083

6. N-Acetyl-L-aspartate amidohydrolase, EC 3.5.1.15
   H2O + N-acetyl-L-aspartate(2-) <=> acetate + L-aspartate(1-)  (intracellular)
   Genes: ASPA or ACY3
   KEGG R00488

7. L-aspartate:L-glutamine amido-ligase (AMP-forming), EC 6.3.5.4
   H2O + ATP + L-glutamine zwitterion + L-aspartate(1-) <=> H(+) + diphosphate(3-) + AMP + L-asparagine zwitterion + L-glutamate  (intracellular)
   Genes: ASNS
   KEGG R00578

8. L-aspartate:ammonia ligase (AMP-forming), EC 6.3.1.1, 6.3.5.4
   H(+) + diphosphate(3-) + AMP + L-asparagine zwitterion <=> NH4(+) + ATP + L-aspartate(1-)  (intracellular)
   Genes: ASNS
   KEGG R00483

9. L-Aspartic acid:oxygen oxidoreductase (deaminating), EC 1.4.3.15, 1.4.3.16, 1.4.3.2
   H2O + dioxygen + L-aspartate(1-) <=> NH4(+) + hydrogen peroxide + oxaloacetate  (intracellular)
   Genes: IL4I1
   KEGG R00357

10. D-Aspartate:oxygen oxidoreductase (deaminating), EC 1.4.3.1, 1.4.3.15
   H2O + dioxygen + D-aspartate(1-) <=> NH4(+) + hydrogen peroxide + oxaloacetate  (intracellular)
   Genes: DDO
   KEGG R00359

11. L-glutamate:NAD+ oxidoreductase (deaminating), EC 1.4.1.2, 1.4.1.3, 1.4.1.4
   H2O + NAD(+) + L-glutamate <=> H(+) + NADH(2-) + NH4(+) + 2-oxoglutarate  (intracellular)
   Genes: 723443 or GLUD1 or 702427 or LOC693843
   KEGG R00243

12. L-Aspartate:2-oxoglutarate aminotransferase, EC 2.6.1.1
   oxaloacetate + L-glutamate <=> 2-oxoglutarate + L-aspartate(1-)  (intracellular)
   Genes: GOT2 or GPT or GPT2
   KEGG R00355

13. L-Alanine:2-oxoglutarate aminotransferase, EC 2.6.1.2
   pyruvate + L-glutamate <=> 2-oxoglutarate + L-alanine zwitterion  (intracellular)
   Genes: GPT or GPT2 or AGXT2 or AGXT or GOT2
   KEGG R00258

14. L-Glutamate:NADP+ oxidoreductase (deaminating), EC 1.4.1.13, 1.4.1.2, 1.4.1.3, 1.4.1.4
   H2O + NADP(+) + L-glutamate <=> H(+) + NH4(+) + 2-oxoglutarate + NADPH  (intracellular)
   Genes: GLUD1 or 702427 or LOC693843 or 723443
   KEGG R00248

15. 4-aminobutanoate:2-oxoglutarate aminotransferase, EC 2.6.1.19
   4-oxobutanoate + L-glutamate <=> 4-aminobutanoate + 2-oxoglutarate  (intracellular)
   Genes: ABAT
   KEGG R01648

16. L-glutamate 1-carboxy-lyase (4-aminobutanoate-forming), EC 4.1.1.15, 4.1.1.19
   H(+) + L-glutamate <=> CO(2) + 4-aminobutanoate  (intracellular)
   Genes: GAD2 or GAD1
   KEGG R00261

17. 4-aminobutyrate transaminase (pyruvate dependent), EC 2.6.1.-, 2.6.1.96
   4-oxobutanoate + L-alanine zwitterion <=> 4-aminobutanoate + pyruvate  (intracellular)
   Genes: ABAT
   KEGG R10178

18. L-Alanine:glyoxylate aminotransferase, EC 2.6.1.44
   pyruvate + glycine <=> L-alanine zwitterion + glyoxylate  (intracellular)
   Genes: AGXT2 or AGXT or GPT or GPT2
   KEGG R00369

19. L-Alanine:NAD+ oxidoreductase (deaminating), EC 1.4.1.1
   H2O + L-alanine zwitterion + NAD(+) <=> H(+) + NADH(2-) + NH4(+) + pyruvate  (intracellular)
   Genes: AGXT2 or AGXT or GPT or GPT2
   KEGG R00396

20. Succinate-semialdehyde:NAD+ oxidoreductase, EC 1.2.1.16, 1.2.1.24
   2 H(+) + NADH(2-) + succinate(2-) <=> 4-oxobutanoate + H2O + NAD(+)  (intracellular)
   Genes: ALDH5A1
   KEGG R00713

21. (S)-1-pyrroline-5-carboxylate:NAD+ oxidoreductase, EC 1.5.1.-, 1.5.1.12
   2 H2O + (S)-1-pyrroline-5-carboxylate + NAD(+) <=> H(+) + NADH(2-) + L-glutamate  (intracellular)
   Genes: ALDH4A1
   KEGG R00707

22. L-Glutamate:ammonia ligase (ADP-forming), EC 6.3.1.2
   H(+) + L-glutamine zwitterion + ADP + phosphate <=> NH4(+) + ATP + L-glutamate  (intracellular)
   Genes: GLUL or GLS or GLS2
   KEGG R00253

23. L-Glutamine amidohydrolase, EC 1.4.1.13, 1.4.7.1, 3.5.1.2, 3.5.1.38, 4.3.3.6, 6.3.5.4, 6.3.5.5
   H2O + L-glutamine zwitterion <=> NH4(+) + L-glutamate  (intracellular)
   Genes: GLS or GLS2 or GLUL
   KEGG R00256

24. (S)-1-pyrroline-5-carboxylate:NADP+ oxidoreductase, EC 1.5.1.12
   2 H2O + (S)-1-pyrroline-5-carboxylate + NADP(+) <=> H(+) + NADPH + L-glutamate  (intracellular)
   Genes: ALDH4A1
   KEGG R00708

25. L-glutamine:D-fructose-6-phosphate isomerase (deaminating), EC 2.6.1.16
   L-glutamine zwitterion + beta-D-fructofuranose 6-phosphate(2-) <=> 2-ammonio-2-deoxy-D-glucopyranose 6-phosphate(1-) + L-glutamate  (intracellular)
   Genes: GFPT1 or GFPT2 or GNPDA1 or GNPDA2
   KEGG R00768

26. L-glutamate:NAD+ oxidoreductase (transaminating), EC 1.4.1.14
   H(+) + NADH(2-) + 2-oxoglutarate + L-glutamine zwitterion <=> NAD(+) + 2 L-glutamate  (intracellular)
   Genes: GLUD1 or 702427 or LOC693843 or 723443
   KEGG R00093

27. L-Glutamate:NADP+ oxidoreductase (transaminating), EC 1.4.1.13
   H(+) + 2-oxoglutarate + L-glutamine zwitterion + NADPH <=> NADP(+) + 2 L-glutamate  (intracellular)
   Genes: GLUD1 or 702427 or LOC693843 or 723443
   KEGG R00114

28. Succinate-semialdehyde:NADP+ oxidoreductase, EC 1.2.1.16, 1.2.1.79
   2 H(+) + succinate(2-) + NADPH <=> 4-oxobutanoate + H2O + NADP(+)  (intracellular)
   Genes: ALDH5A1
   KEGG R00714

29. Carbon-dioxide:ammonia ligase (ADP-forming,carbamate-phosphorylating), EC 6.3.4.16
   3 H(+) + carbamoyl phosphate(2-) + 2 ADP + phosphate <=> CO(2) + NH4(+) + H2O + 2 ATP  (intracellular)
   Genes: CPS1
   KEGG R00149

30. L-Asparagine amidohydrolase, EC 3.5.1.1, 3.5.1.38, 3.5.5.4
   NH4(+) + L-aspartate(1-) <=> L-asparagine zwitterion + H2O  (intracellular)
   Genes: ASNS
   KEGG R00485

31. L-alanine:oxaloacetate aminotransferase, EC 2.6.1.12
   pyruvate + L-aspartate(1-) <=> L-alanine zwitterion + oxaloacetate  (intracellular)
   Genes: AGXT2 or AGXT or GPT or GPT2
   KEGG R00400

32. L-Citrulline:L-aspartate ligase (AMP-forming), EC 6.3.4.5
   H(+) + diphosphate(3-) + AMP + (N(omega)-L-arginino)succinate(1-) <=> L-citrulline zwitterion + ATP + L-aspartate(1-)  (intracellular)
   Genes: LOC702037
   KEGG R01954

33. 2-(Nomega-L-arginino)succinate arginine-lyase (fumarate-forming), EC 4.3.2.1
   L-argininium(1+) + fumarate(2-) <=> (N(omega)-L-arginino)succinate(1-)  (intracellular)
   Genes: ASL
   KEGG R01086